Cardiolipin Biosynthesis CL(13:0/i-15:0/i-16:0/23:0) (SMP0197923)

Organism: Homo sapiens
Category: Metabolite Pathway / Metabolic

Summary:
Cardiolipin (CL) is an important component of the inner mitochondrial membrane where it constitutes about 20% of the total lipid composition. It is essential for the optimal function of numerous enzymes that are involved in mitochondrial energy metabolism (Wikipedia). Cardiolipin biosynthesis occurs mainly in the mitochondria, but there also exists an alternative synthesis route for CDP-diacylglycerol that takes place in the endoplasmic reticulum. This second route may supplement this pathway. All membrane-localized enzymes are coloured dark green in the image. First, dihydroxyacetone phosphate (or glycerone phosphate) from glycolysis is used by the cytosolic enzyme glycerol-3-phosphate dehydrogenase [NAD(+)] to synthesize sn-glycerol 3-phosphate. Second, the mitochondrial outer membrane enzyme glycerol-3-phosphate acyltransferase esterifies an acyl-group to the sn-1 position of sn-glycerol 3-phosphate to form 1-acyl-sn-glycerol 3-phosphate (lysophosphatidic acid or LPA). Third, the enzyme 1-acyl-sn-glycerol-3-phosphate acyltransferase converts LPA into phosphatidic acid (PA or 1,2-diacyl-sn-glycerol 3-phosphate) by esterifying an acyl-group to the sn-2 position of the glycerol backbone. PA is then transferred to the inner mitochondrial membrane to continue cardiolipin synthesis. Fourth, magnesium-dependent phosphatidate cytidylyltransferase catalyzes the conversion of PA into CDP-diacylglycerol. Fifth, CDP-diacylglycerol--glycerol-3-phosphate 3-phosphatidyltransferase synthesizes phosphatidylglycerophosphate (PGP). Sixth, phosphatidylglycerophosphatase and protein-tyrosine phosphatase dephosphorylates PGP to form phosphatidylglycerol (PG). Last, cardiolipin synthase catalyzes the synthesis of cardiolipin by transferring a phosphatidyl group from a second CDP-diacylglycerol to PG. It requires a divalent metal cation cofactor.

References:
PMID 16678169, PMID 21173190, PMID 22409430, PMID 18238778, PMID 16460752, PMID 24549054, PMID 7772607, PMID 14702039, PMID 17974005